Threonine and Lysine Metabolism in Achromobacter xylosoxidans
Subsystem of Achromobacter xylosoxidans GCA_000186185.1 (cristalzucsd/Achromobacter_xylosoxidans), a genome-scale metabolic model of Achromobacter xylosoxidans. It holds 19 reactions and 23 genes.
The model file names no subsystems; reactions are grouped by the subsystem or pathway that their identifiers have in BiGG, VMH, KEGG or MetaCyc, so a group may be only a fragment of its pathway.

1. Succinyl-diaminopimelate desuccinylase (SDPDS), EC 3.5.1.18
   N-Succinyl-LL-2,6-diaminoheptanedioate + H2O → LL-2,6-Diaminoheptanedioate + Succinate  (cytoplasm)
   Genes: G_EFV85522__46__1 [EFV85522.1]

2. Diaminopimelate epimerase (DAPE), EC 5.1.1.7
   LL-2,6-Diaminoheptanedioate ⇌ Meso-2,6-Diaminoheptanedioate  (cytoplasm)
   Genes: G_EFV82068__46__1 [EFV82068.1]

3. Diaminopimelate decarboxylase (DAPDC), EC 4.1.1.20
   H+ + Meso-2,6-Diaminoheptanedioate → L-Lysine + CO2  (cytoplasm)
   Genes: G_EFV87615__46__1 [EFV87615.1] or G_EFV82153__46__1 [EFV82153.1]

4. Lysine decarboxylase (LYSDC), EC 4.1.1.18
   H+ + L-Lysine → 1,5-Diaminopentane + CO2  (cytoplasm)
   Genes: G_EFV85861__46__1 [EFV85861.1]

5. Lysine 2,3-aminomutase (LYSAM), EC 5.4.3.2
   L-Lysine ⇌ (3S)-3,6-Diaminohexanoate  (cytoplasm)
   Genes: G_EFV87386__46__1 [EFV87386.1]

6. Homoserine kinase (HSK), EC 2.7.1.39
   L-Homoserine + ATP → H+ + ADP + O-Phospho-L-homoserine  (cytoplasm)
   Genes: G_EFV83925__46__1 [EFV83925.1]

7. Threonine synthase (THRS), EC 4.2.3.1
   H2O + O-Phospho-L-homoserine → L-Threonine + Phosphate  (cytoplasm)
   Genes: G_EFV83329__46__1 [EFV83329.1]

8. Threonine aldolase (THRA), EC 4.1.2.5, 4.1.2.48
   L-Threonine → Glycine + Acetaldehyde  (cytoplasm)
   Genes: G_EFV82282__46__1 [EFV82282.1] or G_EFV84959__46__1 [EFV84959.1] or G_EFV82518__46__1 [EFV82518.1]

9. Aspartate kinase (ASPK), EC 2.7.2.4
   L-Aspartate + ATP ⇌ ADP + 4-Phospho-L-aspartate  (cytoplasm)
   Genes: G_EFV84083__46__1 [EFV84083.1]

10. Aspartate-semialdehyde dehydrogenase (ASAD), EC 1.2.1.11
   L-Aspartate 4-semialdehyde + Phosphate + NADP+ ⇌ H+ + NADPH + 4-Phospho-L-aspartate  (cytoplasm)
   Genes: G_EFV83830__46__1 [EFV83830.1]

11. Homoserine dehydrogenase (NADPH) (HSDy), EC 1.1.1.3
   L-Homoserine + NADP+ ⇌ H+ + L-Aspartate 4-semialdehyde + NADPH  (cytoplasm)
   Genes: G_EFV83328__46__1 [EFV83328.1] or G_EFV85500__46__1 [EFV85500.1]

12. Dihydrodipicolinate synthase (DHDPS)
   L-Aspartate 4-semialdehyde + Pyruvate → H+ + 2 H2O + 2,3-Dihydrodipicolinate  (cytoplasm)
   Genes: G_EFV85221__46__1 [EFV85221.1]

13. Dihydrodipicolinate reductase (NADPH) (DHDPRy), EC 1.3.1.26
   H+ + NADPH + 2,3-Dihydrodipicolinate → NADP+ + 2,3,4,5-Tetrahydrodipicolinate  (cytoplasm)
   Genes: G_EFV82763__46__1 [EFV82763.1]

14. Tetrahydrodipicolinate succinylase (THDPS), EC 2.3.1.117
   H2O + 2,3,4,5-Tetrahydrodipicolinate + Succinyl-CoA → N-Succinyl-2-L-amino-6-oxoheptanedioate + CoA  (cytoplasm)
   Genes: G_EFV84963__46__1 [EFV84963.1] or G_EFV85521__46__1 [EFV85521.1]

15. Succinyldiaminopimelate transaminase (SDPTA), EC 2.6.1.17
   2-Oxoglutarate + N-Succinyl-LL-2,6-diaminoheptanedioate ⇌ L-Glutamate + N-Succinyl-2-L-amino-6-oxoheptanedioate  (cytoplasm)
   Genes: G_EFV85520__46__1 [EFV85520.1]

16. L-allo-Threonine Aldolase (THRA2)
   L-Allo-threonine → Glycine + Acetaldehyde  (cytoplasm)
   Genes: G_EFV83161__46__1 [EFV83161.1] or G_EFV82518__46__1 [EFV82518.1]

17. L-allo-threonine dehydrogenase (ATHRDHr), EC 1.1.1.381
   NADP+ + L-Allo-threonine ⇌ H+ + L-2-Amino-3-oxobutanoate + NADPH  (cytoplasm)
   Genes: G_EFV84961__46__1 [EFV84961.1]

18. L-2-amino-3-oxobutanoate decarboxylation (spontaneous) (AOBUTDs), EC 1.1.1.381
   H+ + L-2-Amino-3-oxobutanoate → Aminoacetone + CO2  (cytoplasm)
   Genes: none (spontaneous)

19. Aminopropanol dehydrogenase reversible (APPLDHr), EC 2.3.1.37, 1.1.1.75
   H+ + Aminoacetone + NADH ⇌ NAD+ + 1-Aminopropan-2-ol  (cytoplasm)
   Genes: G_EFV84577__46__1 [EFV84577.1]